UDP-N-acetyl-D-glucosamine biosynthesis I in an organism or community that the file does not name
Subsystem of BL (cumbof/muODE), a genome-scale metabolic model of an organism or community that the file does not name. It holds 9 reactions and 4 genes.

- D-glucose-6-phosphate <=> D-fructose-6-phosphate in the cytosol. D-glucose-6-phosphate aldose-ketose-isomerase (EC 5.3.1.9), encoded by CP001095_1_415. KEGG R00771; MetaNetX MNXR106678.
- L-Glutamine + D-fructose-6-phosphate <=> L-Glutamate + D-Glucosamine phosphate in the cytosol. L-glutamine:D-fructose-6-phosphate isomerase (deaminating) (EC 2.6.1.16), encoded by CP001095_1_2082. KEGG R00768; MetaNetX MNXR106675.
- L-Glutamine + 6-O-phosphonato-beta-D-fructofuranose <=> L-Glutamate + D-Glucosamine phosphate in the cytosol. L-glutamine:D-fructose-6-phosphate isomerase (deaminating) (EC 2.6.1.16), encoded by CP001095_1_2082.
- D-Glucosamine1-phosphate <=> D-Glucosamine phosphate in the cytosol. D-Glucosamine 1-phosphate 1,6-phosphomutase (EC 5.4.2.10), encoded by CP001095_1_2095. KEGG R02060; MetaNetX MNXR102526.
- beta-D-Glucose 6-phosphate <=> D-fructose-6-phosphate in the cytosol. beta-D-Glucose 6-phosphate ketol-isomerase (EC 5.3.1.9), encoded by CP001095_1_415.
- D-glucose-6-phosphate <=> beta-D-Glucose 6-phosphate in the cytosol. alpha-D-Glucose 6-phosphate ketol-isomerase (EC 5.3.1.9), encoded by CP001095_1_415.
- Acetyl-CoA + D-Glucosamine1-phosphate => H+ + CoA + N-Acetyl-D-glucosamine1-phosphate in the cytosol. Acetyl-CoA:D-glucosamine-1-phosphate N-acetyltransferase (EC 2.3.1.157), encoded by CP001095_1_1782.
- UTP + N-Acetyl-D-glucosamine1-phosphate <=> PPi + UDP-N-acetylglucosamine in the cytosol. UTP:N-acetyl-alpha-D-glucosamine-1-phosphate uridylyltransferase (EC 2.7.7.23), encoded by CP001095_1_1782.
- 6-O-phosphonato-alpha-D-glucopyranose <=> 6-O-phosphonato-beta-D-fructofuranose in the cytosol. alpha-D-Glucose 6-phosphate ketol-isomerase (EC 5.3.1.9), encoded by CP001095_1_415.

Genes: CP001095_1_1782, CP001095_1_2082, CP001095_1_415, CP001095_1_2095